Ubiquinone and other terpenoid-quinone biosynthesis in Klebsiella pneumoniae subsp pneumoniae LZ
Subsystem of AGORA2 Klebsiella pneumoniae subsp pneumoniae LZ, a genome-scale metabolic model of Klebsiella pneumoniae subsp pneumoniae LZ, version 2.01. It holds 22 reactions and 21 genes.
Reactions are grouped by the subsystem they have in other AGORA2 strains.

reaction | equation | compartment | EC | gene rule | PMID
oxidoreductase | 2-Octaprenyl-3-methyl-6-methoxy-1,4-benzoquinone + NADPH + O2 => H2O + NADP+ + 2-Octaprenyl-3-methyl-5-hydroxy-6-methoxy-1,4-benzoquinone | cytoplasm | 1.14.13.- | WP_009308186.1 or Y1W_RS0112405 | -
3-demethylubiquinone-9 3-o-methyltransferase | S-Adenosyl-L-methionine + 2-Octaprenyl-3-methyl-5-hydroxy-6-methoxy-1,4-benzoquinone <=> S-Adenosyl-L-homocysteine + Ubiquinone-8 | cytoplasm | 2.1.1.64 | Y1W_RS0113765 | -
Chorismate pyruvate lyase | chorismate => 4-hydroxybenzoate + Pyruvate | cytoplasm | 4.1.3.40 | Y1W_RS0104710 or WP_002884807.1 | -
Hydroxybenzoate octaprenyltransferase | 4-hydroxybenzoate + all-trans-Octaprenyl diphosphate => 3-Octaprenyl-4-hydroxybenzoate + Diphosphate | cytoplasm | 2.5.1.39 | Y1W_RS0104705 | -
Octaprenyl-hydroxybenzoate decarboxylase | 3-Octaprenyl-4-hydroxybenzoate + H+ => 2-Octaprenylphenol + CO2 | cytoplasm | 4.1.1.- | Y1W_RS0118255 or Y1W_RS0125610 or Y1W_RS0113470 | -
R04987 | 2-Octaprenylphenol + H+ + NADPH + O2 => 2-Octaprenyl-6-hydroxyphenol + H2O + NADP+ | cytoplasm | 1.14.13.- | Y1W_RS0118225 | -
2-octaprenyl-6-hydroxyphenol methylase | 2-Octaprenyl-6-hydroxyphenol + S-Adenosyl-L-methionine => 2-Octaprenyl-6-methoxyphenol + S-Adenosyl-L-homocysteine + H+ | cytoplasm | 2.1.1.222, 2.1.1.64 | Y1W_RS0113765 | -
2-octaprenyl-6-methoxyphenol hydroxylase | 2-Octaprenyl-6-methoxyphenol + O2 => 2-Octaprenyl-6-methoxy-1,4-benzoquinone + H2O | cytoplasm | 1.14.13.- | Y1W_RS0121795 | -
2-octaprenyl-6-methoxyphenol hydroxylase (anaerobic) | 2-Octaprenyl-6-methoxyphenol + 2 ATP + 3 H2O + NAD+ => 2-Octaprenyl-6-methoxy-1,4-benzoquinol + 2 ADP + 3 H+ + NADH + 2 phosphate | cytoplasm | 1.14.13.- | - | -
2-Octaprenyl-6-methoxy-benzoquinol methylase | 2-Octaprenyl-6-methoxy-1,4-benzoquinol + S-Adenosyl-L-methionine => 2-Octaprenyl-3-methyl-6-methoxy- 1,4-benzoquinol + S-Adenosyl-L-homocysteine + H+ | cytoplasm | 2.1.1.201 | - | -
2-Octaprenyl-3-methyl-6-methoxy-1,4-benzoquinol hydroxylase (anaerobic) | 2-Octaprenyl-3-methyl-6-methoxy- 1,4-benzoquinol + 2 ATP + 3 H2O + NAD+ => 2-Octaprenyl-3-methyl-5-hydroxy-6-methoxy-1,4-benzoquinol + 2 ADP + 3 H+ + NADH + 2 phosphate | cytoplasm | 1.14.13.- | - | -
3-Dimethylubiquinonol 3-methyltransferase | 2-Octaprenyl-3-methyl-5-hydroxy-6-methoxy-1,4-benzoquinol + S-Adenosyl-L-methionine => S-Adenosyl-L-homocysteine + H+ + Ubiquinol-8 | cytoplasm | 2.1.1.64 | - | -
2-Octaprenylphenol hydroxylase (anaerobic) | 2-Octaprenylphenol + 2 ATP + 3 H2O + NAD+ => 2-Octaprenyl-6-hydroxyphenol + 2 ADP + 3 H+ + NADH + 2 phosphate | cytoplasm | - | - | -
isochorismate synthase | chorismate <=> Isochorismate | cytoplasm | 5.4.99.6 | Y1W_RS0113655 or Y1W_RS0112800 or Y1W_RS0113655 or Y1W_RS0113655 | -
2-succinyl-5-enolpyruvyl-6-hydroxy-3-cyclohexene-1-carboxylic-acid synthase | 2-Oxoglutarate + H+ + Isochorismate => 2-Succinyl-5-enolpyruvyl-6-hydroxy-3-cyclohexene-1-carboxylate + CO2 | cytoplasm | 2.2.1.9 | WP_004214600.1 or Y1W_RS0113660 | -
2-succinyl-6-hydroxy-2,4-cyclohexadiene-1-carboxylate synthase | 2-Succinyl-5-enolpyruvyl-6-hydroxy-3-cyclohexene-1-carboxylate => 2-Succinyl-6-hydroxy-2,4-cyclohexadiene-1-carboxylate + Pyruvate | cytoplasm | 4.2.99.20 | WP_016946882.1 or Y1W_RS0113665 | -
O-succinylbenzoate-CoA synthase | 2-Succinyl-6-hydroxy-2,4-cyclohexadiene-1-carboxylate => H2O + o-Succinylbenzoate | cytoplasm | 4.2.1.- | Y1W_RS0113675 or WP_016946883.1 | -
o-succinylbenzoate-CoA ligase | ATP + CoA + o-Succinylbenzoate => AMP + Diphosphate + O-Succinylbenzoyl-CoA | cytoplasm | 6.2.1.26 | Y1W_RS0113680 | -
1,4-dihydroxy-2-naphthoyl-CoA synthase | H+ + O-Succinylbenzoyl-CoA => 1,4-Dihydroxy-2-naphthoyl-CoA + H2O | cytoplasm | - | Y1W_RS0113670 | -
naphthoate synthase | O-Succinylbenzoyl-CoA => CoA + 1,4-Dihydroxy-2-naphthoate | cytoplasm | 4.1.3.36 | Y1W_RS0113670 | -
1,4-dihydroxy-2-naphthoate octaprenyltransferase | 1,4-Dihydroxy-2-naphthoate + H+ + all-trans-Octaprenyl diphosphate => 2-Demethylmenaquinol 8 + CO2 + Diphosphate | cytoplasm | 2.5.1.74 | - | -
S-adenosylmethione:2-demthylmenaquinole methyltransferase (menaquinone 8) | 2-Demethylmenaquinol 8 + S-Adenosyl-L-methionine => S-Adenosyl-L-homocysteine + H+ + Menaquinol 8 | cytoplasm | 2.1.1.163 | - | -